L-lysine fermentation to acetate and butanoate in an organism or community that the file does not name
Subsystem of bin_026 (David-Lee86/min-com-choc), a genome-scale metabolic model of an organism or community that the file does not name. It holds 10 reactions and 29 genes.

- 2 acetyl-CoA <=> acetoacetyl-CoA + CoA in the cytosol. Acetyl-CoA:acetyl-CoA C-acetyltransferase, encoded by (bin_026_contig296_15076_15603_+) or (bin_026_contig93_3_173_-) or (bin_026_contig2_5267_5509_+) or (bin_026_contig2_5146_5283_+) or (bin_026_contig2_5633_5773_+) or (bin_026_contig2_5795_6037_+) or (bin_026_contig442_4120_5283_-) or (bin_026_contig296_15623_16384_+) or (bin_026_contig2_4862_5107_+).
- ATP + acetate <=> ADP + acetyl phosphate in the cytosol. ATP:acetate phosphotransferase, encoded by (bin_026_contig378_3260_3580_-) or (bin_026_contig378_2337_2627_-) or (bin_026_contig378_2642_2797_-) or (bin_026_contig380_7843_9054_-) or (bin_026_contig120_1579_2919_-) or (bin_026_contig381_6800_7582_-) or (bin_026_contig381_7585_7914_-) or (bin_026_contig378_2914_3255_-).
- phosphate + acetyl-CoA => acetyl phosphate + CoA in the cytosol. Acetyl-CoA:orthophosphate acetyltransferase, encoded by (bin_026_contig380_6036_6320_-) or (bin_026_contig380_6686_7624_-) or (bin_026_contig378_1248_1787_-) or (bin_026_contig378_1869_2291_-) or (bin_026_contig380_5618_5998_-) or (bin_026_contig380_6340_6681_-) or (bin_026_contig378_150_1055_-).
- L-lysine => L-β-lysine in the cytosol. L-Lysine 2,3-aminomutase, encoded by (bin_026_contig173_8427_8696_+) or (bin_026_contig400_9732_9911_+) or (bin_026_contig173_8848_9159_+).
- L-β-lysine <=> (3S,5S)-3,5-diaminohexanoate in the cytosol. (3S)-3,6-diaminohexanoate 5,6-aminomutase, no gene assigned.
- (3S,5S)-3,5-diaminohexanoate + NAD+ + H2O => H+ + (S)-5-amino-3-oxohexanoate + ammonium + NADH in the cytosol. L-3,5-diaminohexanoate dehydrogenase, no gene assigned.
- (S)-5-amino-3-oxohexanoate + acetyl-CoA <=> (S)-3-aminobutanoyl-CoA + acetoacetate in the cytosol. R125-RXN, no gene assigned.
- butanoyl-CoA + acetoacetate => butanoate + acetoacetyl-CoA in the cytosol. Butanoyl-CoA:acetoacetate CoA-transferase, encoded by (bin_026_contig2_3548_4204_+) or (bin_026_contig2_4416_4850_+).
- (S)-3-aminobutanoyl-CoA => ammonium + crotonyl-CoA in the cytosol. 3-aminobutyryl-CoA ammonia-lyase, no gene assigned.
- crotonyl-CoA + 2 NADH + 2 an oxidized ferredoxin [iron-sulfur] cluster => butanoyl-CoA + 2 NAD+ + 2 a reduced ferredoxin [iron-sulfur] cluster in the cytosol. RXN-16834, no gene assigned.

Genes: bin_026_contig296_15076_15603_+, bin_026_contig93_3_173_-, bin_026_contig2_5267_5509_+, bin_026_contig2_5146_5283_+, bin_026_contig2_5633_5773_+, bin_026_contig2_5795_6037_+, bin_026_contig442_4120_5283_-, bin_026_contig296_15623_16384_+, bin_026_contig2_4862_5107_+, bin_026_contig378_3260_3580_-, bin_026_contig378_2337_2627_-, bin_026_contig378_2642_2797_-, bin_026_contig380_7843_9054_-, bin_026_contig120_1579_2919_-, bin_026_contig381_6800_7582_-, bin_026_contig381_7585_7914_-, bin_026_contig378_2914_3255_-, bin_026_contig380_6036_6320_-, bin_026_contig380_6686_7624_-, bin_026_contig378_1248_1787_-, bin_026_contig378_1869_2291_-, bin_026_contig380_5618_5998_-, bin_026_contig380_6340_6681_-, bin_026_contig378_150_1055_-, bin_026_contig173_8427_8696_+, bin_026_contig400_9732_9911_+, bin_026_contig173_8848_9159_+, bin_026_contig2_3548_4204_+, bin_026_contig2_4416_4850_+